One subsystem of AGORA2 Acinetobacter baumannii AB 908 13, a genome-scale metabolic model of Acinetobacter baumannii AB 908 13, version 2.01: 14 reactions and 8 genes.

1. 1-deoxy-D-xylulose 5-phosphate synthase, EC 4.1.3.37
   Glyceraldehyde 3-phosphate + proton + Pyruvate → Carbon dioxide + 1-deoxy-D-xylulose 5-phosphate  (cytosol)
   Genes: 1221267.3.184.peg

2. 1-deoxy-D-xylulose reductoisomerase, reversible, EC 1.1.1.267
   1-deoxy-D-xylulose 5-phosphate + proton + Nicotinamide adenine dinucleotide phosphate - reduced ⇌ 2-C-methyl-D-erythritol 4-phosphate + Nicotinamide adenine dinucleotide phosphate  (cytosol)
   Genes: B763_RS0102250

3. 2-C-methyl-D-erythritol 4-phosphate cytidylyltransferase, EC 2.7.7.60
   2-C-methyl-D-erythritol 4-phosphate + CTP + proton → 4-(cytidine 5-diphospho)-2-C-methyl-D-erythritol + Diphosphate  (cytosol)
   Genes: B763_RS0111740

4. 4-(cytidine 5-diphospho)-2-C-methyl-D-erythritol kinase, EC 2.7.1.148
   4-(cytidine 5-diphospho)-2-C-methyl-D-erythritol + ATP → 2-phospho-4-(cytidine 5-diphospho)-2-C-methyl-D-erythritol + ADP + proton  (cytosol)
   Genes: B763_RS0104050

5. 2-C-methyl-D-erythritol 2,4-cyclodiphosphate synthase, EC 4.6.1.12
   2-phospho-4-(cytidine 5-diphospho)-2-C-methyl-D-erythritol → 2-C-methyl-D-erythritol 2,4-cyclodiphosphate + CMP  (cytosol)
   Genes: B763_RS0102305

6. 2C-methyl-D-erythritol 2,4 cyclodiphosphate dehydratase, EC 1.17.7.1
   2-C-methyl-D-erythritol 2,4-cyclodiphosphate + Nicotinamide adenine dinucleotide - reduced → 1-hydroxy-2-methyl-2-(E)-butenyl 4-diphosphate + Water + Nicotinamide adenine dinucleotide  (cytosol)
   Genes: B763_RS0101905

7. 1-hydroxy-2-methyl-2-(E)-butenyl 4-diphosphate reductase (dmpp), EC 1.17.1.2
   1-hydroxy-2-methyl-2-(E)-butenyl 4-diphosphate + proton + Nicotinamide adenine dinucleotide - reduced → Dimethylallyl diphosphate + Water + Nicotinamide adenine dinucleotide  (cytosol)
   Genes: B763_RS0107255

8. 4-hydroxy-3-methylbut-2-enyl diphosphate reductase (NADP), reversible, EC 1.17.1.2
   1-hydroxy-2-methyl-2-(E)-butenyl 4-diphosphate + proton + Nicotinamide adenine dinucleotide phosphate - reduced ⇌ Dimethylallyl diphosphate + Water + Nicotinamide adenine dinucleotide phosphate  (cytosol)
   Genes: B763_RS0107255

9. 1-hydroxy-2-methyl-2-(E)-butenyl 4-diphosphate reductase (ipdp), EC 1.17.1.2
   1-hydroxy-2-methyl-2-(E)-butenyl 4-diphosphate + proton + Nicotinamide adenine dinucleotide - reduced → Water + Isopentenyl diphosphate + Nicotinamide adenine dinucleotide  (cytosol)
   Genes: B763_RS0107255

10. all-trans-Heptaprenyltransferase, EC 2.5.1.90
   all-trans-Heptaprenyl diphosphate + Isopentenyl diphosphate → all-trans-Octaprenyl diphosphate + Diphosphate  (cytosol)

11. trans-hexaprenyltranstransferase, EC 2.5.1.30
   all-trans-Hexaprenyl diphosphate + Isopentenyl diphosphate → all-trans-Heptaprenyl diphosphate + Diphosphate  (cytosol)

12. Hexaprenyl-pyrophosphate-synthase, EC 2.5.1.83
   Farnesyl diphosphate + 3 Isopentenyl diphosphate → all-trans-Hexaprenyl diphosphate + 3 Diphosphate  (cytosol)

13. isopentenyl-diphosphateNAD(P)+ oxidoreductase, EC 1.17.1.2
   1-hydroxy-2-methyl-2-(E)-butenyl 4-diphosphate + proton + Nicotinamide adenine dinucleotide phosphate - reduced → Water + Isopentenyl diphosphate + Nicotinamide adenine dinucleotide phosphate  (cytosol)
   Genes: B763_RS0107255

14. solanesyl-diphosphate:4-hydroxybenzoate nonaprenyltransferase
   4-hydroxybenzoate + all-trans-Nonaprenyl diphosphate; solanesyl diphosphate ⇌ Nonaprenyl-4-hydroxybenzoate + Diphosphate  (cytosol)
   Genes: B763_RS0109660

Subsystem: Terpenoid backbone biosynthesis